1313.39228 (emmamglass/Bacterial_Pathogens_GENRE_Database): Nicotinate and nicotinamide metabolism
Organism: an organism or community that the file does not name
14 reactions and 17 genes.
The model file names no subsystems; reactions are grouped by the subsystem or pathway that their identifiers have in BiGG, VMH, KEGG or MetaCyc, so a group may be only a fragment of its pathway.
Identifiers like spn:SP_1098 are KEGG genes, often of other species, which seem to stand in for this genome's matching genes.

1. Rxnbwi-19.X, EC 2.7.1.23
   ATP + NAD ⇌ NADP + ADP + H+  (cytosol)
   Genes: spn:SP_1098

2. NAD diphosphatase, EC 3.6.1.22, 3.6.1.9
   H2O + NAD → AMP + 2 H+ + Nicotinamide ribonucleotide  (cytosol)
   Genes: apel:CA267_016805 or pit:PIN17_A1180 or ccyn:CGC48_02370

3. Atp:Nicotinamide-Nucleotide Adenylyltransferase, Nucleus, EC 2.7.7.1, 2.7.7.18
   ATP + Nicotinamide ribonucleotide ⇌ NAD + PPi  (cytosol)
   Genes: mul:MUL_3692 or snb:SP670_1840 or obj:EIO64_03080 or smf:Smon_0517

4. Nicotinamide-D-ribonucleotide amidohydrolase, EC 3.5.1.42
   H2O + Nicotinamide ribonucleotide ⇌ NH3 + Nicotinate ribonucleotide  (cytosol)
   Genes: spx:SPG_1850

5. Atp:Nicotinamide-Nucleotide Adenylyltransferase, Nucleus, EC 2.7.7.1, 2.7.7.18
   Nicotinate ribonucleotide + ATP → Deamido-NAD + PPi  (cytosol)
   Genes: mul:MUL_3692 or snb:SP670_1840 or obj:EIO64_03080 or smf:Smon_0517

6. Nad(+) Synthetase, EC 6.3.1.5, 6.3.5.1
   ATP + NH3 + Deamido-NAD → NAD + PPi + AMP + 2 H+  (cytosol)
   Genes: spn:SP_1420

7. Deamino-NAD+ nucleotidohydrolase, EC 3.6.1.22, 3.6.1.9
   H2O + Deamido-NAD ⇌ AMP + 2 H+ + Nicotinate ribonucleotide  (cytosol)
   Genes: apel:CA267_016805 or pit:PIN17_A1180 or ccyn:CGC48_02370

8. Nicotinate Phosphoribosyltransferase, EC 2.4.2.11
   PPi + Nicotinate ribonucleotide ⇌ Niacin + PRPP  (cytosol)
   Genes: spn:SP_1421 or aaxa:NCTC10138_01451

9. Nicotinate D-ribonucleoside:orthophosphate ribosyltransferase, EC 2.4.2.1
   Nicotinate D-ribonucleoside + Phosphate ⇌ H+ + Niacin + Ribose 1-phosphate  (cytosol)
   Genes: snt:SPT_1371 or spn:SP_0835

10. Nicotinamidase, EC 3.5.1.19, 3.5.1.4
   H2O + Nicotinamide ⇌ NH3 + Niacin  (cytosol)
   Genes: tep:TepRe1_1603

11. N-Ribosylnicotinamide:orthophosphate ribosyltransferase, EC 2.4.2.1
   N-Ribosylnicotinamide + Phosphate ⇌ Nicotinamide + H+ + Ribose 1-phosphate  (cytosol)
   Genes: snt:SPT_1371 or spn:SP_0835

12. ATP:N-ribosylnicotinamide 5'-phosphotransferase, EC 2.7.1.22
   ATP + N-Ribosylnicotinamide ⇌ ADP + H+ + Nicotinamide ribonucleotide  (cytosol)
   Genes: smf:Smon_0517

13. Maleamate Amidohydrolase, EC 3.5.1.107
   Maleate + NH3 ⇌ Maleamate + H2O  (cytosol)
   Genes: pdx:Psed_4173

14. Quinolinate Synthase, EC 2.5.1.72
   Iminoaspartate + Glycerone-phosphate → 2 H2O + Phosphate + H+ + Quinolinate  (cytosol)
   Genes: saga:M5M_19155

Genes: mul:MUL_3692, snb:SP670_1840, obj:EIO64_03080, smf:Smon_0517, spn:SP_1098, spn:SP_1420, spn:SP_1421, aaxa:NCTC10138_01451, apel:CA267_016805, pit:PIN17_A1180, ccyn:CGC48_02370, snt:SPT_1371, spn:SP_0835, spx:SPG_1850, pdx:Psed_4173, saga:M5M_19155, tep:TepRe1_1603